One subsystem of eciCW773-isozyme (HanhanXioyoge/ECOMAP), a genome-scale metabolic model of Corynebacterium glutamicum ATCC 13032: 7 reactions and 13 genes.
The model file names no subsystems; reactions are grouped by the subsystem or pathway that their identifiers have in BiGG, VMH, KEGG or MetaCyc, so a group may be only a fragment of its pathway.

- L-Aspartate + ATP + tRNA(Asp) + 5.17052 prot_pool -> AMP + L-Aspartyl-tRNA(Asp) + Diphosphate in the cytosol. Aspartyl-tRNA synthetase (EC 6.1.1.12, 6.1.1.23), encoded by Cgl1635.
- ATP + L-Glutamine + tRNA(Gln) + 10.1323 prot_pool -> AMP + L-Glutaminyl-tRNA(Gln) + Diphosphate in the cytosol. Glutaminyl-tRNA synthetase (EC 6.1.1.18), encoded by Cgl1259 and Cgl1246 and Cgl1247.
- ATP + L-Histidine + tRNA(His) -> AMP + L-Histidyl-tRNA(His) + Diphosphate in the cytosol. Histidyl-tRNA synthetase (EC 6.1.1.21), encoded by cg1885 and cgtRNA_3576.
- ATP + L-Phenylalanine + tRNA(Phe) + 0.117267 prot_pool -> AMP + L-Phenylalanyl-tRNA(Phe) + Diphosphate in the cytosol. Phenylalanyl-tRNA synthetase (EC 6.1.1.20), encoded by Cgl1389 and Cgl1390.
- ATP + L-Serine + tRNA(SeCys) + 3.68825 prot_pool -> AMP + Diphosphate + L-Seryl-tRNA(Ser) in the cytosol. Seryl-tRNA synthetase (selenocystein) (EC 6.1.1.11), encoded by Cgl2893.
- ATP + tRNA(Trp) + L-Tryptophan + 0.857755 prot_pool -> AMP + Diphosphate + L-Tryptophanyl-tRNA(Trp) in the cytosol. Tryptophanyl-tRNA synthetase (EC 6.1.1.2), encoded by Cgl0677 and cgtRNA_3546.
- ATP + tRNA(Tyr) + L-Tyrosine + 0.573395 prot_pool -> AMP + Diphosphate + L-Tyrosyl-tRNA(Tyr) in the cytosol. tyrosyl-tRNA synthetase (EC 6.1.1.1), encoded by Cgl1406 and cgtRNA_3542.

Subsystem: tRNA charging